SRR9220687.asm1 (Gibbons-Lab/2021_microbiome_course_data): Valine, leucine, and isoleucine metabolism
Organism: an organism or community that the file does not name
19 reactions and 15 genes.
The model file names no subsystems; reactions are grouped by the subsystem or pathway that their identifiers have in BiGG, VMH, KEGG or MetaCyc, so a group may be only a fragment of its pathway.

1. Acyl CoA dehydrogenase  isobutyryl CoA (ACOADH2), EC 1.3.99.2
   2 Isobutyryl-CoA + O2 => 2 2-Methylprop-2-enoyl-CoA + 2 H2O  (cytosol)

2. Dihydroxy-acid dehydratase (2,3-dihydroxy-3-methylbutanoate) (DHAD1), EC 4.2.1.9
   (R)-2,3-Dihydroxy-3-methylbutanoate => 3-Methyl-2-oxobutanoate + H2O  (cytosol)
   Genes: k141_12_84

3. 2-isopropylmalate synthase (IPPS), EC 2.3.3.13
   3-Methyl-2-oxobutanoate + Acetyl-CoA + H2O => 3-Carboxy-3-hydroxy-4-methylpentanoate + Coenzyme A + H+  (cytosol)
   Genes: k141_21_177

4. 2-isopropylmalate hydratase (IPPMIb), EC 4.2.1.33
   2-Isopropylmaleate + H2O <=> 3-Carboxy-3-hydroxy-4-methylpentanoate  (cytosol)
   Genes: k141_21_215 or k141_21_216 or (k141_21_215 and k141_21_216)

5. Valine transaminase (VALTA), EC 2.6.1.42, 2.6.1.6
   2-Oxoglutarate + L-Valine <=> 3-Methyl-2-oxobutanoate + L-Glutamate  (cytosol)
   Genes: k141_12_312

6. Valine-pyruvate aminotransferase (VPAMTr), EC 2.6.1.66
   3-Methyl-2-oxobutanoate + L-Alanine <=> Pyruvate + L-Valine  (cytosol)
   Genes: k141_14_261

7. 2-aceto-2-hydroxybutanoate synthase (ACHBS), EC 2.2.1.6
   2-Oxobutanoate + H+ + Pyruvate => (S)-2-Aceto-2-hydroxybutanoate + CO2  (cytosol)
   Genes: k141_21_252 or k141_21_253 or (k141_21_252 and k141_21_253)

8. Ketol-acid reductoisomerase (2-Acetolactate) (KARA2), EC 1.1.1.86
   (S)-2-Aceto-2-hydroxybutanoate + H+ + Nicotinamide adenine dinucleotide phosphate - reduced <=> (R)-2,3-Dihydroxy-3-methylpentanoate + Nicotinamide adenine dinucleotide phosphate  (cytosol)
   Genes: k141_21_91 or k141_21_92

9. Dihydroxy-acid dehydratase (2,3-dihydroxy-3-methylpentanoate) (DHAD2), EC 4.2.1.9
   (R)-2,3-Dihydroxy-3-methylpentanoate => (S)-3-Methyl-2-oxopentanoate + H2O  (cytosol)
   Genes: k141_12_84

10. Isoleucine transaminase (ILETA), EC 2.6.1.42
   2-Oxoglutarate + L-Isoleucine <=> (S)-3-Methyl-2-oxopentanoate + L-Glutamate  (cytosol)
   Genes: k141_12_312

11. Leucine transaminase (LEUTA), EC 2.6.1.42, 2.6.1.6, 2.6.1.67
   2-Oxoglutarate + L-Leucine <=> 4-Methyl-2-oxopentanoate + L-Glutamate  (cytosol)
   Genes: k141_12_312

12. Acetolactate synthase (ACLS), EC 2.2.1.6
   H+ + 2 Pyruvate => (S)-2-Acetolactate + CO2  (cytosol)
   Genes: k141_21_252 or k141_21_253 or (k141_21_252 and k141_21_253)

13. Ketol-acid reductoisomerase (2,3-dihydroxy-3-methylbutanoate) (KARA1), EC 1.1.1.383, 1.1.1.86
   (R)-2,3-Dihydroxy-3-methylbutanoate + Nicotinamide adenine dinucleotide phosphate <=> (S)-2-Acetolactate + H+ + Nicotinamide adenine dinucleotide phosphate - reduced  (cytosol)
   Genes: k141_21_91 or k141_21_92

14. IBHH
   2 methylbutyraldehyde + Nicotinamide adenine dinucleotide - reduced <=> H+ + Isobutanol + Nicotinamide adenine dinucleotide  (cytosol)
   Genes: k141_21_360 or k141_21_448

15. 3-isopropylmalate dehydrogenase (IPMD), EC 1.1.1.85
   3-Carboxy-2-hydroxy-4-methylpentanoate + Nicotinamide adenine dinucleotide => 3-Carboxy-4-methyl-2-oxopentanoate + H+ + Nicotinamide adenine dinucleotide - reduced  (cytosol)
   Genes: k141_4_48

16. 2-Oxo-4-methyl-3-carboxypentanoate decarboxylation (OMCDC), EC 1.1.1.85
   3-Carboxy-4-methyl-2-oxopentanoate + H+ => 4-Methyl-2-oxopentanoate + CO2  (cytosol)
   Genes: k141_4_48 (can also be spontaneous)

17. 3-isopropylmalate dehydratase (IPPMIa), EC 4.2.1.33
   3-Carboxy-2-hydroxy-4-methylpentanoate <=> 2-Isopropylmaleate + H2O  (cytosol)
   Genes: k141_21_215 or k141_21_216 or (k141_21_215 and k141_21_216)

18. L-threonine deaminase (THRD_L), EC 4.3.1.19
   L-Threonine => 2-Oxobutanoate + Ammonium  (cytosol)
   Genes: k141_12_209 or k141_21_252 or k141_21_253 or k141_8_4

19. Isoleucine biosynthesi step i (ilvg)
   2-Oxobutanoate + Hydroxy ethyl Thiamin diphosphate => (S)-2-Aceto-2-hydroxybutanoate + Thiamine diphosphate  (cytosol)
   Genes: k141_21_253 or (k141_21_252 and k141_21_253)

Genes: k141_21_252, k141_21_253, k141_12_84, k141_21_360, k141_21_448, k141_12_312, k141_4_48, k141_21_215, k141_21_216, k141_21_177, k141_21_91, k141_21_92, k141_12_209, k141_8_4, k141_14_261